Peptide metabolism in Methylobacterium radiotolerans JCM 2831
Subsystem of AGORA 1.03 Methylobacterium radiotolerans JCM 2831, a genome-scale metabolic model of Methylobacterium radiotolerans JCM 2831. It holds 18 reactions and 6 genes.

- L-alanyl-L-aspartate + H2O ⇌ L-alanine + L-aspartate(1-) in the cytosol. Hydrolysis of L-alanyl-L-aspartate, encoded by (g.1428.peg.5272 or g.1428.peg.2781) or g.1428.peg.5058 or g.1428.peg.1888 or g.1428.peg.2846 or g.1428.peg.2436 or g.1428.peg.2846.
- L-alanyl-L-glutamine + H2O ⇌ L-alanine + L-glutamine in the cytosol. Hydrolysis of L-alanyl-L-glutamine, encoded by (g.1428.peg.2781 or g.1428.peg.5272) or g.1428.peg.5058 or g.1428.peg.1888 or g.1428.peg.2846 or g.1428.peg.2436 or g.1428.peg.2846.
- L-alanyl-L-glutamate + H2O ⇌ L-alanine + L-glutamate(1-) in the cytosol. Hydrolysis of L-alanyl-L-glutamate, encoded by (g.1428.peg.5272 or g.1428.peg.2781) or g.1428.peg.5058 or g.1428.peg.1888 or g.1428.peg.2846 or g.1428.peg.2436 or g.1428.peg.2846.
- L-alanylglycine + H2O ⇌ L-alanine + Glycine in the cytosol. Hydrolysis of L-alanylglycine, encoded by (g.1428.peg.2781 or g.1428.peg.5272) or g.1428.peg.5058 or g.1428.peg.1888 or g.1428.peg.2846 or g.1428.peg.2436 or g.1428.peg.2846.
- L-alanyl-L-histidine + H2O ⇌ L-alanine + L-histidine in the cytosol. Hydrolysis of L-alanyl-L-histidine, encoded by (g.1428.peg.5272 or g.1428.peg.2781) or g.1428.peg.5058 or g.1428.peg.1888 or g.1428.peg.2846 or g.1428.peg.2436 or g.1428.peg.2846.
- L-alanyl-L-leucine + H2O ⇌ L-alanine + L-leucine in the cytosol. Hydrolysis of L-alanyl-L-leucine, encoded by (g.1428.peg.5272 or g.1428.peg.2781) or g.1428.peg.5058 or g.1428.peg.1888 or g.1428.peg.2846 or g.1428.peg.2436 or g.1428.peg.2846.
- L-alanyl-L-threonine + H2O ⇌ L-alanine + L-threonine in the cytosol. Hydrolysis of L-alanyl-L-threonine, encoded by (g.1428.peg.2781 or g.1428.peg.5272) or g.1428.peg.5058 or g.1428.peg.1888 or g.1428.peg.2846 or g.1428.peg.2436 or g.1428.peg.2846.
- H2O + L-methionyl-L-alanine ⇌ L-alanine + L-methionine in the cytosol. Hydrolysis of L-methionyl-L-alanine, encoded by (g.1428.peg.2781 or g.1428.peg.5272) or g.1428.peg.5058 or g.1428.peg.1888 or g.1428.peg.2846 or g.1428.peg.2436 or g.1428.peg.2846.
- Glycyl-L-methionine + H2O ⇌ Glycine + L-methionine in the cytosol. Hydrolysis of Glycyl-L-methionine, encoded by (g.1428.peg.2781 or g.1428.peg.5272) or g.1428.peg.5058 or g.1428.peg.1888 or g.1428.peg.2846 or g.1428.peg.2436 or g.1428.peg.2846.
- Glycyl-L-asparagine + H2O ⇌ L-asparagine + Glycine in the cytosol. Hydrolysis of Glycyl-L-asparagine, encoded by (g.1428.peg.2781 or g.1428.peg.5272) or g.1428.peg.5058 or g.1428.peg.1888 or g.1428.peg.2846 or g.1428.peg.2436 or g.1428.peg.2846.
- Glycyl-L-aspartate + H2O ⇌ L-aspartate(1-) + Glycine in the cytosol. Hydrolysis of Glycyl-L-aspartate, encoded by (g.1428.peg.2781 or g.1428.peg.5272) or g.1428.peg.5058 or g.1428.peg.1888 or g.1428.peg.2846 or g.1428.peg.2436 or g.1428.peg.2846.
- Glycyl-L-glutamine + H2O ⇌ L-glutamine + Glycine in the cytosol. Hydrolysis of Glycyl-L-glutamine, encoded by (g.1428.peg.2781 or g.1428.peg.5272) or g.1428.peg.5058 or g.1428.peg.1888 or g.1428.peg.2846 or g.1428.peg.2436 or g.1428.peg.2846.
- Glycyl-L-glutamate + H2O ⇌ L-glutamate(1-) + Glycine in the cytosol. Hydrolysis of Glycyl-L-glutamate, encoded by (g.1428.peg.5272 or g.1428.peg.2781) or g.1428.peg.5058 or g.1428.peg.1888 or g.1428.peg.2846 or g.1428.peg.2436 or g.1428.peg.2846.
- Glycylleucine + H2O ⇌ Glycine + L-leucine in the cytosol. Hydrolysis of Glycylleucine (EC 3.4.11.2), encoded by (g.1428.peg.2781 or g.1428.peg.5272) or g.1428.peg.5058 or g.1428.peg.1888 or g.1428.peg.2846 or g.1428.peg.2436 or g.1428.peg.2846.
- Glycylphenylalanine + H2O ⇌ Glycine + L-phenylalanine in the cytosol. Hydrolysis of Glycylphenylalanine (EC 3.4.11.2, 3.4.13), encoded by (g.1428.peg.2781 or g.1428.peg.5272) or g.1428.peg.5058 or g.1428.peg.1888 or g.1428.peg.2846 or g.1428.peg.2436 or g.1428.peg.2846.
- Glycylproline + H2O ⇌ Glycine + L-proline in the cytosol. Hydrolysis of Prolylglycine (EC 3.4.13.18), encoded by (g.1428.peg.2781 or g.1428.peg.5272) or g.1428.peg.5058 or g.1428.peg.1888 or g.1428.peg.2846 or g.1428.peg.2436 or g.1428.peg.2846.
- Glycyl-L-tyrosine + H2O ⇌ Glycine + L-tyrosine in the cytosol. Hydrolysis of Glycyl-L-tyrosine, encoded by (g.1428.peg.5272 or g.1428.peg.2781) or g.1428.peg.5058 or g.1428.peg.1888 or g.1428.peg.2846 or g.1428.peg.2436 or g.1428.peg.2846.
- Gly-Cys + H2O → L-cysteine + Glycine in the cytosol. Gly-Cys aminopeptidase, encoded by (g.1428.peg.2781 or g.1428.peg.5272) or g.1428.peg.5058 or g.1428.peg.1888 or g.1428.peg.2846 or g.1428.peg.2436 or g.1428.peg.2846.